Arginine and proline metabolism - Sphingobium indicum B90A
KEGG pathway sinb00330
Organism: Sphingobium indicum B90A (Prokaryotes > Bacteria > Alphaproteobacteria > Sphingobium)
Genes are placed on KEGG's reference pathway by orthology. The organism may not use every step.
Class: Metabolism > Amino acid metabolism

[Proline biosynthesis, glutamate => proline (module M00015, complete in this genome)]
1. L-Glutamate => L-Glutamyl 5-phosphate. ATP + L-Glutamate <=> ADP + L-Glutamyl 5-phosphate (R00239, EC 2.7.2.11). Catalysed by glutamate 5-kinase: SIDU_01205.
2. L-Glutamyl 5-phosphate => L-Glutamate 5-semialdehyde. L-Glutamate 5-semialdehyde + Orthophosphate + NADP+ <=> L-Glutamyl 5-phosphate + NADPH + H+ (R03313, EC 1.2.1.41). Catalysed by glutamate-5-semialdehyde dehydrogenase: proA (SIDU_16375).
3. L-Glutamate 5-semialdehyde <=> (S)-1-Pyrroline-5-carboxylate. L-Glutamate 5-semialdehyde <=> (S)-1-Pyrroline-5-carboxylate + H2O (R03314). Non-enzymatic.
4. (S)-1-Pyrroline-5-carboxylate <=> L-Proline. L-Proline + NADP+ <=> (S)-1-Pyrroline-5-carboxylate + NADPH + H+ (R01251, EC 1.5.1.2). Catalysed by pyrroline-5-carboxylate reductase: SIDU_02305.

[Proline degradation, proline => glutamate (module M00970, complete in this genome)]
1. L-Proline => (S)-1-Pyrroline-5-carboxylate. L-Proline + Quinone <=> (S)-1-Pyrroline-5-carboxylate + Hydroquinone (R01253, EC 1.5.5.2). Catalysed by RHH-type transcriptional regulator, proline utilization regulon repressor / proline dehydrogenase / delta 1-pyrroline-5-carboxylate dehydrogenase: putA (SIDU_17755).
2. (S)-1-Pyrroline-5-carboxylate <=> L-Glutamate 5-semialdehyde. L-Glutamate 5-semialdehyde <=> (S)-1-Pyrroline-5-carboxylate + H2O (R03314). Non-enzymatic.
3. L-Glutamate 5-semialdehyde => L-Glutamate. L-Glutamate 5-semialdehyde + NADP+ + H2O <=> L-Glutamate + NADPH + H+ (R13148, EC 1.2.1.88). Catalysed by RHH-type transcriptional regulator, proline utilization regulon repressor / proline dehydrogenase / delta 1-pyrroline-5-carboxylate dehydrogenase: putA.

[Arginine succinyltransferase pathway, arginine => glutamate (module M00879, partly present)]
1. L-Arginine => N2-Succinyl-L-arginine. Succinyl-CoA + L-Arginine <=> CoA + N2-Succinyl-L-arginine (R00832, EC 2.3.1.109). Catalysed by arginine N-succinyltransferase: SIDU_05550.
2. N2-Succinyl-L-arginine => N2-Succinyl-L-ornithine. N2-Succinyl-L-arginine + 2 H2O <=> N2-Succinyl-L-ornithine + CO2 + 2 Ammonia (R04189, EC 3.5.3.23). Catalysed by succinylarginine dihydrolase: SIDU_05545.
3. N2-Succinyl-L-ornithine => N-Succinyl-L-glutamate 5-semialdehyde. Reaction R04217. No gene is listed for this step.
4. N-Succinyl-L-glutamate 5-semialdehyde => N-Succinyl-L-glutamate. N-Succinyl-L-glutamate 5-semialdehyde + NAD+ + H2O <=> N-Succinyl-L-glutamate + NADH + H+ (R05049, EC 1.2.1.71). Catalysed by succinylglutamic semialdehyde dehydrogenase: astD (SIDU_06695).
5. N-Succinyl-L-glutamate => L-Glutamate. Reaction R00411. No gene is listed for this step.

[Further reactions]
N4-Acetylaminobutanal => 4-Acetamidobutanoate. N4-Acetylaminobutanal + NAD+ + H2O <=> 4-Acetamidobutanoate + NADH + H+ (R05050, EC 1.2.1.3). Catalysed by aldehyde dehydrogenase (NAD+): SIDU_13890.
(S)-1-Pyrroline-5-carboxylate <=> L-Proline. L-Proline + NAD+ <=> (S)-1-Pyrroline-5-carboxylate + NADH + H+ (R01248, EC 1.5.1.2). Catalysed by pyrroline-5-carboxylate reductase: SIDU_02305.
L-Ornithine => Putrescine. L-Ornithine <=> Putrescine + CO2 (R00670, EC 4.1.1.17). Catalysed by ornithine decarboxylase: SIDU_05710.
Agmatine => N-Carbamoylputrescine. Agmatine + H2O <=> N-Carbamoylputrescine + Ammonia (R01416, EC 3.5.3.12). Catalysed by agmatine deiminase: SIDU_04425.
N-Carbamoylputrescine => Putrescine. N-Carbamoylputrescine + H2O <=> Putrescine + CO2 + Ammonia (R01152, EC 3.5.1.53). Catalysed by N-carbamoylputrescine amidase: SIDU_04420.
4-Aminobutyraldehyde => 4-Aminobutanoate. 4-Aminobutyraldehyde + NADP+ + H2O <=> 4-Aminobutanoate + NADPH + H+ (R01986, EC 1.2.1.3). Catalysed by aldehyde dehydrogenase (NAD+): SIDU_13890.
4-Aminobutyraldehyde => 4-Aminobutanoate. 4-Aminobutyraldehyde + NAD+ + H2O <=> 4-Aminobutanoate + NADH + H+ (R02549, EC 1.2.1.3). Catalysed by aldehyde dehydrogenase (NAD+): SIDU_13890.
Agmatine => N1-[(S)-3-amino-3-carboxypropyl]agmatine. N1-[(S)-3-amino-3-carboxypropyl]agmatine + NADP+ + H2O <=> Agmatine + L-Aspartate 4-semialdehyde + NADPH + H+ (R13291, EC 1.5.1.55). Catalysed by carboxyaminopropylagmatine dehydrogenase: SIDU_05720.
N1-[(S)-3-amino-3-carboxypropyl]agmatine => N1-(3-Aminopropyl)agmatine. N1-[(S)-3-amino-3-carboxypropyl]agmatine <=> N1-(3-Aminopropyl)agmatine + CO2 (R13284, EC 4.1.1.127). Catalysed by carboxyaminopropylagmatine decarboxylase: SIDU_05715.
L-Glutamate 5-semialdehyde => L-Glutamate. L-Glutamate 5-semialdehyde + NAD+ + H2O <=> L-Glutamate + NADH + H+ (R00245, EC 1.2.1.88). Catalysed by RHH-type transcriptional regulator, proline utilization regulon repressor / proline dehydrogenase / delta 1-pyrroline-5-carboxylate dehydrogenase: putA.
(S)-1-Pyrroline-5-carboxylate => L-Glutamate. (S)-1-Pyrroline-5-carboxylate + NAD+ + 2 H2O <=> L-Glutamate + NADH + H+ (R00707, EC 1.2.1.88). Catalysed by RHH-type transcriptional regulator, proline utilization regulon repressor / proline dehydrogenase / delta 1-pyrroline-5-carboxylate dehydrogenase: putA.
L-Proline => Hydroxyproline. L-Proline + 2-Oxoglutarate + Oxygen <=> Hydroxyproline + Succinate + CO2 (R01252, EC 1.14.11.2). Catalysed by prolyl 4-hydroxylase: SIDU_03215, SIDU_13205.
L-1-Pyrroline-3-hydroxy-5-carboxylate => Hydroxyproline. Hydroxyproline + NAD+ <=> L-1-Pyrroline-3-hydroxy-5-carboxylate + NADH + H+ (R03291, EC 1.5.1.2). Catalysed by pyrroline-5-carboxylate reductase: SIDU_02305.
L-1-Pyrroline-3-hydroxy-5-carboxylate => Hydroxyproline. Hydroxyproline + NADP+ <=> L-1-Pyrroline-3-hydroxy-5-carboxylate + NADPH + H+ (R03293, EC 1.5.1.2). Catalysed by pyrroline-5-carboxylate reductase: SIDU_02305.
L-4-Hydroxyglutamate semialdehyde => L-erythro-4-Hydroxyglutamate. L-erythro-4-Hydroxyglutamate + NADH + H+ <=> L-4-Hydroxyglutamate semialdehyde + NAD+ + H2O (R05051, EC 1.2.1.88). Catalysed by RHH-type transcriptional regulator, proline utilization regulon repressor / proline dehydrogenase / delta 1-pyrroline-5-carboxylate dehydrogenase: putA.
L-erythro-4-Hydroxyglutamate => (4R)-4-Hydroxy-2-oxoglutarate. L-erythro-4-Hydroxyglutamate + 2-Oxoglutarate <=> (4R)-4-Hydroxy-2-oxoglutarate + L-Glutamate (R05052, EC 2.6.1.1). Catalysed by aspartate aminotransferase: SIDU_09745.
L-erythro-4-Hydroxyglutamate => (4R)-4-Hydroxy-2-oxoglutarate. D-Aspartate + (4R)-4-Hydroxy-2-oxoglutarate <=> Oxaloacetate + L-erythro-4-Hydroxyglutamate (R05053, EC 2.6.1.21). Catalysed by D-alanine transaminase: SIDU_17185.
L-1-Pyrroline-3-hydroxy-5-carboxylate => L-erythro-4-Hydroxyglutamate. L-1-Pyrroline-3-hydroxy-5-carboxylate + NAD+ + 2 H2O <=> L-erythro-4-Hydroxyglutamate + NADH + H+ (R04444, EC 1.2.1.88). Catalysed by RHH-type transcriptional regulator, proline utilization regulon repressor / proline dehydrogenase / delta 1-pyrroline-5-carboxylate dehydrogenase: putA.
L-1-Pyrroline-3-hydroxy-5-carboxylate => L-erythro-4-Hydroxyglutamate. L-1-Pyrroline-3-hydroxy-5-carboxylate + NADP+ + 2 H2O <=> L-erythro-4-Hydroxyglutamate + NADPH + H+ (R04445, EC 1.2.1.88). Catalysed by RHH-type transcriptional regulator, proline utilization regulon repressor / proline dehydrogenase / delta 1-pyrroline-5-carboxylate dehydrogenase: putA.
Peptide => L-Proline. Peptide + H2O <=> L-Proline + Peptide (R00135, EC 3.4.11.5). Catalysed by proline iminopeptidase: SIDU_10105.

[Modules complete in this genome]
Proline biosynthesis, glutamate => proline (M00015)
Proline degradation, proline => glutamate (M00970)
